Anaerotruncus_sp__G3(2012)_SEED_model (LuisSoares/MMinte): Reactions with no subsystem (part 1 of 3)
Organism: Anaerotruncus sp. G3(2012)
355 reactions and 285 genes.

reaction | equation | compartment | EC | gene rule | PMID
N-Acyl-L-aspartate amidohydrolase | H2O + N-Acyl-L-aspartate ⇌ L-Aspartate + Carboxylic acid | cytosol_0 | 3.5.1.15 | fig|1235835.3.peg.1620 | -
aminopeptidase | H2O + gly-asp-L ⇌ Glycine + L-Aspartate | cytosol_0 | 3.4.13.18 | fig|1235835.3.peg.3144 or fig|1235835.3.peg.751 | -
Gly-Phe aminopeptidase | H2O + Gly-Phe ⇌ Glycine + L-Phenylalanine | cytosol_0 | 3.4.11.2 | fig|1235835.3.peg.3144 or fig|1235835.3.peg.751 | -
aminopeptidase | H2O + L-alanylglycine ⇌ Glycine + L-Alanine | cytosol_0 | 3.4.13.18 | fig|1235835.3.peg.3144 or fig|1235835.3.peg.751 | -
Gly-Try aminopeptidase | H2O + Gly-Tyr ⇌ Glycine + L-Tyrosine | cytosol_0 | 3.4.11.2 | fig|1235835.3.peg.3144 or fig|1235835.3.peg.751 | -
aminopeptidase | H2O + Gly-Gln ⇌ Glycine + L-Glutamine | cytosol_0 | 3.4.13.18 | fig|1235835.3.peg.3144 or fig|1235835.3.peg.751 | -
Gly-Cys aminopeptidase | H2O + Gly-Cys ⇌ Glycine + L-Cysteine | cytosol_0 | 3.4.11.2 | fig|1235835.3.peg.3144 or fig|1235835.3.peg.751 | -
methionyl aminopeptidase | H2O + gly-glu-L ⇌ L-Glutamate + Glycine | cytosol_0 | - | fig|1235835.3.peg.3144 or fig|1235835.3.peg.751 | -
10-Formyltetrahydrofolate:L-glutamate ligase (ADP-forming) | ATP + L-Glutamate + 10-Formyltetrahydrofolate → ADP + Phosphate + H+ + 10-Formyl-THF-L-glutamate | cytosol_0 | 6.3.2.12, 6.3.2.17 | fig|1235835.3.peg.706 and fig|1235835.3.peg.706 | -
methionyl aminopeptidase | H2O + ala-L-glu-L ⇌ L-Glutamate + L-Alanine | cytosol_0 | - | fig|1235835.3.peg.3144 or fig|1235835.3.peg.751 | -
4-Hydroxy-L-glutamate:2-oxoglutarate aminotransferase | 2-Oxoglutarate + 4-Hydroxy-L-glutamate ⇌ L-Glutamate + 4-Hydroxy-2-oxoglutarate | cytosol_0 | 2.6.1.23 | fig|1235835.3.peg.1526 or fig|1235835.3.peg.2767 or fig|1235835.3.peg.3255 or fig|1235835.3.peg.2455 | -
gamma glutamyltranspeptidase family protein | L-Glutamate + H+ + L-3-Cyanoalanine → H2O + CO2 + gamma-Glutamyl-3-aminopropiononitrile | cytosol_0 | 2.3.2.2 | fig|1235835.3.peg.1978 | -
Hydrogenobyrinate  <=> Hydrogenobyrinate a,c diamide | H2O + 2 ATP + 2 L-Glutamine + Hydrogenobyrinate ⇌ 2 ADP + PPi + 2 L-Glutamate + H+ + Hydrogenobyrinate diamide | cytosol_0 | - | RefSeq.1235835.3.ASTA01000100.CDS.14996.16375.fwd | -
ATP:L-glutamate 1-phosphotransferase | ATP + L-Glutamate + H+ ⇌ ADP + L-Glutamyl 1-phosphate | cytosol_0 | 2.7.2.13 | RefSeq.1235835.3.ASTA01000036.CDS.15953.17170.fwd or fig|1235835.3.peg.1797 | -
GramPositiveBiomass auto biomass | 0.00180606 Stearoyllipoteichoic acid (n=24), linked, N-acetyl-D-glucosamine + RNA transcription + 0.00180606 Isoheptadecanoyllipoteichoic acid (n=24), linked, D-alanine substituted + 0.00793966 Fe2+ + 0.00180606 Bactoprenyl diphosphate + 0.00793966 Mn2+ + 0.00180606 tcam + 0.00793966 FAD + 0.056954 L-Cysteine + 0.00858713 Phosphatidylglycerol dioctadecanoyl + 0.193398 L-Arginine + 0.00180606 Peptidoglycan polymer (n subunits) + 0.00180606 glycerol teichoic acid (n=45), linked, glucose substituted + 0.323695 L-Lysine + 0.0424026 GTP + 0.00858713 Diisoheptadecanoylphosphatidylglycerol + 0.00793966 2-Demethylmenaquinone 8 + Protein biosynthesis + 0.270429 L-Isoleucine + 0.00793966 Pyridoxal phosphate + 0.00793966 K+ + 0.00793966 Heme + 0.00793966 10-Formyltetrahydrofolate + 0.0282247 UTP + 0.148326 L-Asparagine + 0.00793966 Cu2+ + 0.00793966 ACP + 0.00180606 glycerol teichoic acid (n=45), linked, D-ala substituted + 0.00793966 Sulfate + 0.00180606 Stearoyllipoteichoic acid (n=24), linked, D-alanine substituted + 0.00858713 Dianteisoheptadecanoylphosphatidylethanolamine + 0.00858713 phosphatidylethanolamine dioctadecanoyl + 0.11104 L-Tyrosine + 0.00793966 fe3 + 0.00858713 Diisoheptadecanoylphosphatidylethanolamine + 0.014699 dGTP + 0.00180606 Anteisoheptadecanoyllipoteichoic acid (n=24), linked, N-acetyl-D-glucosamine + 0.00793966 GSH + 0.00793966 TPP + 0.00793966 NAD + 0.00180606 Isoheptadecanoyllipoteichoic acid (n=24), linked, glucose substituted + 0.00858713 Isoheptadecanoylcardiolipin (B. subtilis) + 0.216753 L-Serine + 0.00793966 S-Adenosyl-L-methionine + 0.00793966 Riboflavin + 0.186842 L-Threonine + 0.00793966 Calomide + 0.00180606 Anteisoheptadecanoyllipoteichoic acid (n=24), linked, D-alanine substituted + 0.00793966 Ca2+ + 0.00793966 NADP + 0.00180606 Anteisoheptadecanoyllipoteichoic acid (n=24), linked, glucose substituted + 0.267561 L-Alanine + 0.148326 L-Aspartate + 0.00793966 Zn2+ + 0.00793966 Ubiquinone-8 + 0.0261242 CTP + 0.409331 Glycine + 0.261005 L-Glutamine + 0.176189 L-Phenylalanine + 41.257 H+ + 0.261005 L-Glutamate + 0.307716 L-Valine + 0.00180606 Stearoyllipoteichoic acid (n=24), linked, glucose substituted + 0.00858713 Dianteisoheptadecanoylphosphatidylglycerol + 0.00793966 Tetrahydrofolate + 0.00180606 glycerol teichoic acid (n=45), linked, unsubstituted + 0.00793966 Siroheme + 0.00180606 Stearoyllipoteichoic acid (n=24), linked, unsubstituted + DNA replication + 0.00793966 CoA + 0.00180606 Anteisoheptadecanoyllipoteichoic acid (n=24), linked, unsubstituted + 0.00793966 Putrescine + 0.00793966 Cl- + 0.0819482 L-Histidine + 0.00858713 Anteisoheptadecanoylcardiolipin (B. subtilis) + 0.34746 L-Leucine + 0.00793966 Spermidine + 0.0121731 TTP + 0.014699 dCTP + 41.2914 ATP + 0.0121731 dATP + 0.00793966 Co2+ + 0.0544956 L-Tryptophan + 0.00793966 Mg + 0.00180606 Isoheptadecanoyllipoteichoic acid (n=24), linked, N-acetyl-D-glucosamine + 0.161028 L-Proline + 0.00793966 5-Methyltetrahydrofolate + 0.00180606 Isoheptadecanoyllipoteichoic acid (n=24), linked, unsubstituted + 0.113498 L-Methionine + 0.00858713 Stearoylcardiolipin (B. subtilis) + 0.00793966 Menaquinone 8 → 0.00793966 apo-ACP + 45.354 H2O + 0.00793966 Cobinamide + 0.00722423 Peptidoglycan polymer (n-1 subunits) + Biomass + 41.2491 Phosphate + 0.00793966 Dimethylbenzimidazole + 41.257 ADP + 0.18489 PPi | cytosol_0 | - | - | -
Teichoic acid (glucose substituted) export | Prenol-45n teichoic acid-glucose substituted + Peptidoglycan polymer (n-1 subunits) ⇌ H+ + Undecaprenylphosphate + glycerol teichoic acid (n=45), linked, glucose substituted | cytosol_0 | 3.6.3.40 | (fig|1235835.3.peg.2471 or fig|1235835.3.peg.635) and unknown gene | -
Teichoic acid (unsubstituted) export | Prenol-45n teichoic acid + Peptidoglycan polymer (n-1 subunits) ⇌ H+ + Undecaprenylphosphate + glycerol teichoic acid (n=45), linked, unsubstituted | cytosol_0 | 3.6.3.40 | (fig|1235835.3.peg.2471 or fig|1235835.3.peg.635) and unknown gene | -
Teichoic acid (D-alanine substituted) export | Prenol-45n teichoic acid-alanine substituted + Peptidoglycan polymer (n-1 subunits) ⇌ H+ + Undecaprenylphosphate + glycerol teichoic acid (n=45), linked, D-ala substituted | cytosol_0 | 3.6.3.40 | (fig|1235835.3.peg.2471 or fig|1235835.3.peg.635) and unknown gene | -
Peptidoglycan subunit synthesis | Undecaprenyl-diphospho-N-acetylmuramoyl--N-acetylglucosamine-L-ala-D-glu-meso-2-6-diaminopimeloyl-D-ala-D-ala + Peptidoglycan polymer (n-1 subunits) ⇌ Bactoprenyl diphosphate + Peptidoglycan polymer (n subunits) | cytosol_0 | - | fig|1235835.3.peg.1058 | -
methionyl aminopeptidase | H2O + ala-L-Thr-L ⇌ L-Alanine + L-Threonine | cytosol_0 | - | fig|1235835.3.peg.3144 or fig|1235835.3.peg.751 | -
aminopeptidase | H2O + Ala-Gln ⇌ L-Alanine + L-Glutamine | cytosol_0 | 3.4.13.18 | fig|1235835.3.peg.3144 or fig|1235835.3.peg.751 | -
aminopeptidase | H2O + ala-L-asp-L ⇌ L-Alanine + L-Aspartate | cytosol_0 | 3.4.13.18 | fig|1235835.3.peg.3144 or fig|1235835.3.peg.751 | -
aminopeptidase | H2O + Ala-His ⇌ L-Alanine + L-Histidine | cytosol_0 | 3.4.13.18 | fig|1235835.3.peg.3144 or fig|1235835.3.peg.751 | -
methionyl aminopeptidase | H2O + H+ + met-L-ala-L ⇌ L-Alanine + L-Methionine | cytosol_0 | - | fig|1235835.3.peg.3144 or fig|1235835.3.peg.751 | -
aminopeptidase | H2O + Gly-Met ⇌ Glycine + L-Methionine | cytosol_0 | 3.4.13.18 | fig|1235835.3.peg.3144 or fig|1235835.3.peg.751 | -
Gly-Leu aminopeptidase | H2O + Gly-Leu ⇌ Glycine + L-Leucine | cytosol_0 | 3.4.11.2 | fig|1235835.3.peg.3144 or fig|1235835.3.peg.751 | -
Glutathione poly4 glutamyl cysteinylglycine 4 glutamylcysteinyltransferase | GSH + [Glu(-Cys)]n-Gly ⇌ Glycine + [Glu(-Cys)]n+1-Gly | cytosol_0 | 2.3.2.15 | RefSeq.1235835.3.ASTA01000038.CDS.54380.56215.fwd | -
Glycodeoxycholate amidohydrolase | H2O + Glycodeoxycholate ⇌ Glycine + Deoxycholate | cytosol_0 | 3.5.1.24 | fig|1235835.3.peg.729 or fig|1235835.3.peg.483 or fig|1235835.3.peg.3390 or fig|1235835.3.peg.2598 or fig|1235835.3.peg.858 | -
methionyl aminopeptidase | H2O + gly-asn-L ⇌ Glycine + L-Asparagine | cytosol_0 | - | fig|1235835.3.peg.3144 or fig|1235835.3.peg.751 | -
1-beta-Aspartyl-N-acetyl-D-glucosaminylamine L-asparaginohydrolase | H2O + N4-(Acetyl-beta-D-glucosaminyl)asparagine ⇌ N-Acetyl-D-glucosamine + L-Asparagine | cytosol_0 | 3.2.2.11 | RefSeq.1235835.3.ASTA01000037.CDS.87418.87921.rev | -
Taurodeoxycholate amidohydrolase | H2O + Taurodeoxycholate ⇌ Taurine + Deoxycholate | cytosol_0 | 3.5.1.24 | fig|1235835.3.peg.729 or fig|1235835.3.peg.483 or fig|1235835.3.peg.3390 or fig|1235835.3.peg.2598 or fig|1235835.3.peg.858 | -
L-Histidinol:NAD+ oxidoreductase | H2O + 2 NAD + L-Histidinol ⇌ 2 NADH + 3 H+ + L-Histidine | cytosol_0 | 1.1.1.23 | RefSeq.1235835.3.ASTA01000004.CDS.73108.74391.fwd or fig|1235835.3.peg.233 | -
thiazole phosphate synthesis | ATP + L-Tyrosine + L-Cysteine + 1-deoxy-D-xylulose5-phosphate → H2O + CO2 + PPi + AMP + L-Alanine + 2 H+ + 4-Methyl-5--2-phosphoethyl-thiazole + 4-Hydroxy-benzylalcohol | cytosol_0 | - | unknown genes and (fig|1235835.3.peg.2521 or fig|1235835.3.peg.787 or RefSeq.1235835.3.ASTA01000016.CDS.131539.132699.fwd) and unknown genes | -
rxn07056 | H2O + Amide ⇌ NH3 + Carboxylic acid | cytosol_0 | 3.5.1.1, 3.5.1.12, 3.5.1.19 | fig|1235835.3.peg.517 or (fig|1235835.3.peg.2448 or fig|1235835.3.peg.3575) | -
FACOAL160(ISO) | ATP + CoA + fa6 → PPi + AMP + fa6coa | cytosol_0 | 6.2.1.3 | fig|1235835.3.peg.842 | -
14-methyl-pentadecanoyl-ACP:[acyl-carrier-protein] transferase | CoA + 2 H+ + 14-methyl-pentadecanoyl-ACP ⇌ fa6coa + ACP | cytosol_0 | 2.3.1.0 | RefSeq.1235835.3.ASTA01000097.CDS.12896.13813.rev or fig|1235835.3.peg.3236 | -
Acyl carrier protein acetyltransferase | CoA + Myristoyl-ACP ⇌ Myristoyl-CoA + ACP | cytosol_0 | - | RefSeq.1235835.3.ASTA01000097.CDS.12896.13813.rev or fig|1235835.3.peg.3236 | -
stearyl-ACP:[acyl-carrier-protein] transferase | CoA + H+ + Octodecanoyl-ACP ⇌ strcoa + ACP | cytosol_0 | 2.3.1.3 | RefSeq.1235835.3.ASTA01000097.CDS.12896.13813.rev or fig|1235835.3.peg.3236 | -
13-methyl-tetra-decanoyl-ACP:[acyl-carrier-protein] transferase | CoA + 2 H+ + 13-methyl-tetra-decanoyl-ACP ⇌ fa3coa + ACP | cytosol_0 | 2.3.1.0 | RefSeq.1235835.3.ASTA01000097.CDS.12896.13813.rev or fig|1235835.3.peg.3236 | -
2-methylbutanoyl-CoA:[acyl-carrier-protein] transferase | 2-Methylbutyryl-CoA + ACP ⇌ CoA + H+ + 2-methylbutyryl-ACP | cytosol_0 | 2.3.1.0 | RefSeq.1235835.3.ASTA01000097.CDS.12896.13813.rev or fig|1235835.3.peg.3236 | -
4-methyl-3-oxo-hexanoyl-ACP:malonyl-[acyl-carrier-protein] C-acyltransferase (decarboxylating) | Malonyl-acyl-carrierprotein- + 2-methylbutyryl-ACP → CO2 + ACP + 4-methyl-3-oxo-hexanoyl-ACP | cytosol_0 | 2.3.1.0 | fig|1235835.3.peg.3239 and fig|1235835.3.peg.3242 | -
2-methylpropionyl-CoA:[acyl-carrier-protein] transferase | Isobutyryl-CoA + ACP ⇌ CoA + H+ + isobutyryl-ACP | cytosol_0 | 2.3.1.0 | RefSeq.1235835.3.ASTA01000097.CDS.12896.13813.rev or fig|1235835.3.peg.3236 | -
2-methylpropionyl-ACP:malonyl-[acyl-carrier-protein] C-acyltransferase (decarboxylating) | Malonyl-acyl-carrierprotein- + isobutyryl-ACP → CO2 + ACP + 4-methyl-3-oxo-pentanoyl-ACP | cytosol_0 | 2.3.1.0 | fig|1235835.3.peg.3239 and fig|1235835.3.peg.3242 | -
14-methyl-hexa-decanoyl-ACP:[acyl-carrier-protein] transferase | CoA + 2 H+ + 14-methyl-hexa-decanoyl-ACP ⇌ fa12coa + ACP | cytosol_0 | 2.3.1.0 | RefSeq.1235835.3.ASTA01000097.CDS.12896.13813.rev or fig|1235835.3.peg.3236 | -
anteisoheptadecanoyl-glycerol-3-phosphate O-acyltransferase | fa12coa + Glycerol-3-phosphate → 1-anteisoheptadecanoyl-sn-glycerol 3-phosphate + CoA | cytosol_0 | 2.3.1.15 | unknown gene | -
anteisoheptadecanoyl-1-acylglycerol-3-phosphate O-acyltransferase | 1-anteisoheptadecanoyl-sn-glycerol 3-phosphate + fa12coa → H+ + 1,2-dianteisoheptadecanoyl-sn-glycerol 3-phosphate + CoA | cytosol_0 | 2.3.1.51 | unknown gene | -
anteisoheptadecanoyl-Diacylglycerol kinase | ATP + 1,2-Dianteisoheptadecanoyl-sn-glycerol ⇌ ADP + 1,2-dianteisoheptadecanoyl-sn-glycerol 3-phosphate | cytosol_0 | 2.7.1.107 | fig|1235835.3.peg.866 | -
anteisoheptadecanoyl-phosphatidate cytidylyltransferase | CTP + 1,2-dianteisoheptadecanoyl-sn-glycerol 3-phosphate ⇌ PPi + H+ + CDP-1,2-dianteisoheptadecanoylglycerol | cytosol_0 | 2.7.7.41 | fig|1235835.3.peg.1649 | -
anteisoheptadecanoyl-CDPdiacylglycerol:sn-glycerol-3-phosphate 3-phosphatidyltransferase | Glycerol-3-phosphate + CDP-1,2-dianteisoheptadecanoylglycerol ⇌ CMP + Dianteisoheptadecanoylphosphatidylglycerophosphate | cytosol_0 | 2.7.8.5 | fig|1235835.3.peg.1554 | -
anteisoheptadecanoyl-Phosphatidylglycerophosphate phosphohydrolase | H2O + Dianteisoheptadecanoylphosphatidylglycerophosphate → Phosphate + H+ + Dianteisoheptadecanoylphosphatidylglycerol | cytosol_0 | 3.1.3.27 | fig|1235835.3.peg.2506 | -
anteisoheptadecanoyl-cardiolipin synthase | 2 Dianteisoheptadecanoylphosphatidylglycerol ⇌ Glycerol + Anteisoheptadecanoylcardiolipin (B. subtilis) | cytosol_0 | - | fig|1235835.3.peg.2159 | -
stearoyl-cardiolipin synthase | 2 Phosphatidylglycerol dioctadecanoyl ⇌ Glycerol + Stearoylcardiolipin (B. subtilis) | cytosol_0 | - | fig|1235835.3.peg.2159 | -
isoheptadecanoyl-cardiolipin synthase | 2 Diisoheptadecanoylphosphatidylglycerol ⇌ Glycerol + Isoheptadecanoylcardiolipin (B. subtilis) | cytosol_0 | - | fig|1235835.3.peg.2159 | -
myristoyl-cardiolipin synthase | 2 Phosphatidylglycerol ditetradecanoyl ⇌ Glycerol + Myristoylcardiolipin (B. subtilis) | cytosol_0 | - | fig|1235835.3.peg.2159 | -
isohexadecanoyl-cardiolipin synthase | 2 Diisohexadecanoylphosphatidylglycerol ⇌ Glycerol + Isohexadecanoylcardiolipin (B. subtilis) | cytosol_0 | - | fig|1235835.3.peg.2159 | -
isopentadecanoyl-cardiolipin synthase | 2 Diisopentadecanoylphosphatidylglycerol ⇌ Glycerol + Isopentadecanoylcardiolipin (B. subtilis) | cytosol_0 | - | fig|1235835.3.peg.2159 | -
palmitoyl-cardiolipin synthase | 2 Phosphatidylglycerol dihexadecanoyl ⇌ Glycerol + Palmitoylcardiolipin (B. subtilis) | cytosol_0 | - | fig|1235835.3.peg.2159 | -
isotetradecanoyl-cardiolipin synthase | 2 Diisotetradecanoylphosphatidylglycerol ⇌ Glycerol + Isotetradecanoylcardiolipin (B. subtilis) | cytosol_0 | - | fig|1235835.3.peg.2159 | -
anteisopentadecanoyl-cardiolipin synthase | 2 Dianteisopentadecanoylphosphatidylglycerol ⇌ Glycerol + Anteisopentadecanoylcardiolipin (B. subtilis) | cytosol_0 | - | fig|1235835.3.peg.2159 | -
anteisoheptadecanoyl-CDPdiacylglycerol-serine O-phosphatidyltransferase | L-Serine + CDP-1,2-dianteisoheptadecanoylglycerol → 2 H+ + CMP + Dianteisoheptadecanoylphosphatidylserine | cytosol_0 | 2.7.8.8 | unknown gene | -
anteisoheptadecanoyl-phosphatidylserine decarboxylase | 2 H+ + Dianteisoheptadecanoylphosphatidylserine → Dianteisoheptadecanoylphosphatidylethanolamine + CO2 | cytosol_0 | 4.1.1.65 | unknown gene | -
12-methyl-tetra-decanoyl-ACP:[acyl-carrier-protein] transferase | CoA + 2 H+ + 12-methyl-tetra-decanoyl-ACP ⇌ fa4coa + ACP | cytosol_0 | 2.3.1.0 | RefSeq.1235835.3.ASTA01000097.CDS.12896.13813.rev or fig|1235835.3.peg.3236 | -
12-methyl-tridecanoyl-ACP:[acyl-carrier-protein] transferase | CoA + 2 H+ + 12-methyl-tridecanoyl-ACP ⇌ fa1coa + ACP | cytosol_0 | 2.3.1.0 | RefSeq.1235835.3.ASTA01000097.CDS.12896.13813.rev or fig|1235835.3.peg.3236 | -
15-methyl-hexa-decanoyl-ACP:[acyl-carrier-protein] transferase | CoA + 2 H+ + 15-methyl-hexa-decanoyl-ACP ⇌ fa11coa + ACP | cytosol_0 | 2.3.1.0 | RefSeq.1235835.3.ASTA01000097.CDS.12896.13813.rev or fig|1235835.3.peg.3236 | -
isoheptadecanoyl-1-acylglycerol-3-phosphate O-acyltransferase | 1-isoheptadecanoyl-sn-glycerol 3-phosphate + fa11coa → H+ + 1,2-diisoheptadecanoyl-sn-glycerol 3-phosphate + CoA | cytosol_0 | 2.3.1.51 | unknown gene | -
isoheptadecanoyl-Diacylglycerol kinase | ATP + 1,2-Diisoheptadecanoyl-sn-glycerol ⇌ ADP + 1,2-diisoheptadecanoyl-sn-glycerol 3-phosphate | cytosol_0 | 2.7.1.107 | fig|1235835.3.peg.866 | -
isoheptadecanoyl-phosphatidate cytidylyltransferase | CTP + 1,2-diisoheptadecanoyl-sn-glycerol 3-phosphate ⇌ PPi + H+ + CDP-1,2-diisoheptadecanoylglycerol | cytosol_0 | 2.7.7.41 | fig|1235835.3.peg.1649 | -
isoheptadecanoyl-CDPdiacylglycerol:sn-glycerol-3-phosphate 3-phosphatidyltransferase | Glycerol-3-phosphate + CDP-1,2-diisoheptadecanoylglycerol ⇌ CMP + Diisoheptadecanoylphosphatidylglycerophosphate | cytosol_0 | 2.7.8.5 | fig|1235835.3.peg.1554 | -
isoheptadecanoyl-Phosphatidylglycerophosphate phosphohydrolase | H2O + Diisoheptadecanoylphosphatidylglycerophosphate → Phosphate + H+ + Diisoheptadecanoylphosphatidylglycerol | cytosol_0 | 3.1.3.27 | fig|1235835.3.peg.2506 | -
isoheptadecanoyl-CDPdiacylglycerol-serine O-phosphatidyltransferase | L-Serine + CDP-1,2-diisoheptadecanoylglycerol → 2 H+ + CMP + Diisoheptadecanoylphosphatidylserine | cytosol_0 | 2.7.8.8 | unknown gene | -
isoheptadecanoyl-phosphatidylserine decarboxylase | 2 H+ + Diisoheptadecanoylphosphatidylserine → CO2 + Diisoheptadecanoylphosphatidylethanolamine | cytosol_0 | 4.1.1.65 | unknown gene | -
isoheptadecanoyl-glycerol-3-phosphate O-acyltransferase | Glycerol-3-phosphate + fa11coa → 1-isoheptadecanoyl-sn-glycerol 3-phosphate + CoA | cytosol_0 | 2.3.1.15 | unknown gene | -
3-methylbutanoyl-CoA:[acyl-carrier-protein] transferase | Isovaleryl-CoA + ACP ⇌ CoA + H+ + isovaleryl-ACP | cytosol_0 | 2.3.1.0 | RefSeq.1235835.3.ASTA01000097.CDS.12896.13813.rev or fig|1235835.3.peg.3236 | -
3-methylbutanoyl-ACP:malonyl-[acyl-carrier-protein] C-acyltransferase (decarboxylating) | Malonyl-acyl-carrierprotein- + isovaleryl-ACP → CO2 + ACP + 5-methyl-3-oxo-hexanoyl-ACP | cytosol_0 | 2.3.1.0 | fig|1235835.3.peg.3239 and fig|1235835.3.peg.3242 | -
5-methyl-3-oxo-hexanoyl-ACP:NADP+ oxidoreductase | NADPH + H+ + 5-methyl-3-oxo-hexanoyl-ACP ⇌ NADP + 5-methyl-3-hydroxy-hexanoyl-ACP | cytosol_0 | 1.1.1.0 | fig|1235835.3.peg.452 or fig|1235835.3.peg.1622 or fig|1235835.3.peg.1879 or fig|1235835.3.peg.1626 or fig|1235835.3.peg.3241 or fig|1235835.3.peg.871 | -
5-methyl-3-hydroxy-hexanoyl-ACP hydro-lyase | 5-methyl-3-hydroxy-hexanoyl-ACP → H2O + 5-methyl-trans-hex-2-enoyl-ACP | cytosol_0 | 4.2.1.0 | unknown gene | -
5-methyl-trans-hex-2-enoyl-ACP:NADP+ oxidoreductase (A-specific) | H+ + NADPH + 5-methyl-trans-hex-2-enoyl-ACP → 5-methyl-hexanoyl-ACP + NADP | cytosol_0 | 1.3.1.0 | unknown gene | -
5-methyl-hexanoyl-ACP:malonyl-[acyl-carrier-protein] C-acyltransferase (decarboxylating) | Malonyl-acyl-carrierprotein- + 5-methyl-hexanoyl-ACP → CO2 + ACP + 7-methyl-3-oxo-octanoyl-ACP | cytosol_0 | 2.3.1.0 | fig|1235835.3.peg.3239 and fig|1235835.3.peg.3242 | -
7-methyl-3-oxo-octanoyl-ACP:NADP+ oxidoreductase | NADPH + H+ + 7-methyl-3-oxo-octanoyl-ACP ⇌ NADP + 7-methyl-3-hydroxy-octanoyl-ACP | cytosol_0 | 1.1.1.0 | fig|1235835.3.peg.452 or fig|1235835.3.peg.1622 or fig|1235835.3.peg.1879 or fig|1235835.3.peg.1626 or fig|1235835.3.peg.3241 or fig|1235835.3.peg.871 | -
7-methyl-3-hydroxy-octanoyl-ACP hydro-lyase | 7-methyl-3-hydroxy-octanoyl-ACP → H2O + 7-methyl-trans-oct-2-enoyl-ACP | cytosol_0 | 4.2.1.0 | unknown gene | -
7-methyl-trans-oct-2-enoyl-ACP:NADP+ oxidoreductase (A-specific) | H+ + 7-methyl-trans-oct-2-enoyl-ACP + NADPH → 7-methyl-octanoyl-ACP + NADP | cytosol_0 | 1.3.1.0 | unknown gene | -
7-methyl-octanoyl-ACP:malonyl-[acyl-carrier-protein] C-acyltransferase (decarboxylating) | Malonyl-acyl-carrierprotein- + 7-methyl-octanoyl-ACP → CO2 + ACP + 9-methyl-3-oxo-decanoyl-ACP | cytosol_0 | 2.3.1.0 | fig|1235835.3.peg.3239 and fig|1235835.3.peg.3242 | -
9-methyl-3-oxo-decanoyl-ACP:NADP+ oxidoreductase | NADPH + H+ + 9-methyl-3-oxo-decanoyl-ACP ⇌ NADP + 9-methyl-3-hydroxy-decanoyl-ACP | cytosol_0 | 1.1.1.0 | fig|1235835.3.peg.452 or fig|1235835.3.peg.1622 or fig|1235835.3.peg.1879 or fig|1235835.3.peg.1626 or fig|1235835.3.peg.3241 or fig|1235835.3.peg.871 | -
9-methyl-3-hydroxy-decanoyl-ACP hydro-lyase | 9-methyl-3-hydroxy-decanoyl-ACP → H2O + 9-methyl-trans-dec-2-enoyl-ACP | cytosol_0 | 4.2.1.0 | unknown gene | -
9-methyl-trans-dec-2-enoyl-ACP:NAD+ oxidoreductase (A-specific) | H+ + 9-methyl-trans-dec-2-enoyl-ACP + NADH → 9-methyl-decanoyl-ACP + NAD | cytosol_0 | 1.3.1.0 | unknown gene | -
9-methyl-decanoyl-ACP:malonyl-[acyl-carrier-protein] C-acyltransferase (decarboxylating) | Malonyl-acyl-carrierprotein- + 9-methyl-decanoyl-ACP → CO2 + ACP + 11-methyl-3-oxo-dodecanoyl-ACP | cytosol_0 | 2.3.1.0 | fig|1235835.3.peg.3239 and fig|1235835.3.peg.3242 | -
11-methyl-3-oxo-dodecanoyl-ACP:NADP+ oxidoreductase | NADPH + H+ + 11-methyl-3-oxo-dodecanoyl-ACP ⇌ NADP + 11-methyl-3-hydroxy-dodecanoyl-ACP | cytosol_0 | 1.1.1.0 | fig|1235835.3.peg.452 or fig|1235835.3.peg.1622 or fig|1235835.3.peg.1879 or fig|1235835.3.peg.1626 or fig|1235835.3.peg.3241 or fig|1235835.3.peg.871 | -
11-methyl-3-hydroxy-dodecanoyl-ACP hydro-lyase | 11-methyl-3-hydroxy-dodecanoyl-ACP → H2O + 11-methyl-trans-dodec-2-enoyl-ACP | cytosol_0 | 4.2.1.0 | unknown gene | -
11-methyl-trans-dodec-2-enoyl-ACP:NAD+ oxidoreductase (A-specific) | H+ + 11-methyl-trans-dodec-2-enoyl-ACP + NADH → 11-methyl-dodecanoyl-ACP + NAD | cytosol_0 | 1.3.1.0 | unknown gene | -
11-methyl-dodecanoyl-ACP:malonyl-[acyl-carrier-protein] C-acyltransferase (decarboxylating) | Malonyl-acyl-carrierprotein- + 11-methyl-dodecanoyl-ACP → CO2 + ACP + 13-methyl-3-oxo-tetra-decanoyl-ACP | cytosol_0 | 2.3.1.0 | fig|1235835.3.peg.3239 and fig|1235835.3.peg.3242 | -
13-methyl-3-oxo-tetra-decanoyl-ACP:NADP+ oxidoreductase | NADPH + H+ + 13-methyl-3-oxo-tetra-decanoyl-ACP ⇌ NADP + 13-methyl-3-hydroxy-tetra-decanoyl-ACP | cytosol_0 | 1.1.1.0 | fig|1235835.3.peg.452 or fig|1235835.3.peg.1622 or fig|1235835.3.peg.1879 or fig|1235835.3.peg.1626 or fig|1235835.3.peg.3241 or fig|1235835.3.peg.871 | -
13-methyl-3-hydroxy-tetra-decanoyl-ACP hydro-lyase | 13-methyl-3-hydroxy-tetra-decanoyl-ACP → H2O + 13-methyl-trans-tetra-dec-2-enoyl-ACP | cytosol_0 | 4.2.1.0 | unknown gene | -
13-methyl-trans-tetra-dec-2-enoyl-ACP:NAD+ oxidoreductase (A-specific) | H+ + 13-methyl-trans-tetra-dec-2-enoyl-ACP + NADH → 13-methyl-tetra-decanoyl-ACP + NAD | cytosol_0 | 1.3.1.0 | unknown gene | -
13-methyl-tetra-decanoyl-ACP:malonyl-[acyl-carrier-protein] C-acyltransferase (decarboxylating) | Malonyl-acyl-carrierprotein- + 13-methyl-tetra-decanoyl-ACP → CO2 + ACP + 15-methyl-3-oxo-hexa-decanoyl-ACP | cytosol_0 | 2.3.1.0 | fig|1235835.3.peg.3239 and fig|1235835.3.peg.3242 | -
15-methyl-3-oxo-hexa-decanoyl-ACP:NADP+ oxidoreductase | NADPH + H+ + 15-methyl-3-oxo-hexa-decanoyl-ACP ⇌ NADP + 15-methyl-3-hydroxy-hexa-decanoyl-ACP | cytosol_0 | 1.1.1.0 | fig|1235835.3.peg.452 or fig|1235835.3.peg.1622 or fig|1235835.3.peg.1879 or fig|1235835.3.peg.1626 or fig|1235835.3.peg.3241 or fig|1235835.3.peg.871 | -
15-methyl-3-hydroxy-hexa-decanoyl-ACP hydro-lyase | 15-methyl-3-hydroxy-hexa-decanoyl-ACP → H2O + 15-methyl-trans-hexa-dec-2-enoyl-ACP | cytosol_0 | 4.2.1.0 | unknown gene | -
15-methyl-trans-hexa-dec-2-enoyl-ACP:NAD+ oxidoreductase (A-specific) | H+ + 15-methyl-trans-hexa-dec-2-enoyl-ACP + NADH → 15-methyl-hexa-decanoyl-ACP + NAD | cytosol_0 | 1.3.1.0 | unknown gene | -
4-methyl-3-oxo-pentanoyl-ACP:NADP+ oxidoreductase | NADPH + H+ + 4-methyl-3-oxo-pentanoyl-ACP ⇌ NADP + 4-methyl-3-hydroxy-pentanoyl-ACP | cytosol_0 | 1.1.1.0 | fig|1235835.3.peg.452 or fig|1235835.3.peg.1622 or fig|1235835.3.peg.1879 or fig|1235835.3.peg.1626 or fig|1235835.3.peg.3241 or fig|1235835.3.peg.871 | -
4-methyl-3-oxo-hexanoyl-ACP:NADP+ oxidoreductase | NADPH + H+ + 4-methyl-3-oxo-hexanoyl-ACP ⇌ NADP + 4-methyl-3-hydroxy-hexanoyl-ACP | cytosol_0 | 1.1.1.0 | fig|1235835.3.peg.452 or fig|1235835.3.peg.1622 or fig|1235835.3.peg.1879 or fig|1235835.3.peg.1626 or fig|1235835.3.peg.3241 or fig|1235835.3.peg.871 | -
4-methyl-3-hydroxy-hexanoyl-ACP hydro-lyase | 4-methyl-3-hydroxy-hexanoyl-ACP → H2O + 4-methyl-trans-hex-2-enoyl-ACP | cytosol_0 | 4.2.1.0 | unknown gene | -
4-methyl-trans-hex-2-enoyl-ACP:NADP+ oxidoreductase (A-specific) | H+ + NADPH + 4-methyl-trans-hex-2-enoyl-ACP → 4-methyl-hexanoyl-ACP + NADP | cytosol_0 | 1.3.1.0 | unknown gene | -
4-methyl-hexanoyl-ACP:malonyl-[acyl-carrier-protein] C-acyltransferase (decarboxylating) | Malonyl-acyl-carrierprotein- + 4-methyl-hexanoyl-ACP → CO2 + ACP + 6-methyl-3-oxo-octanoyl-ACP | cytosol_0 | 2.3.1.0 | fig|1235835.3.peg.3239 and fig|1235835.3.peg.3242 | -
6-methyl-3-oxo-octanoyl-ACP:NADP+ oxidoreductase | NADPH + H+ + 6-methyl-3-oxo-octanoyl-ACP ⇌ NADP + 6-methyl-3-hydroxy-octanoyl-ACP | cytosol_0 | 1.1.1.0 | fig|1235835.3.peg.452 or fig|1235835.3.peg.1622 or fig|1235835.3.peg.1879 or fig|1235835.3.peg.1626 or fig|1235835.3.peg.3241 or fig|1235835.3.peg.871 | -
6-methyl-3-hydroxy-octanoyl-ACP hydro-lyase | 6-methyl-3-hydroxy-octanoyl-ACP → H2O + 6-methyl-trans-oct-2-enoyl-ACP | cytosol_0 | 4.2.1.0 | unknown gene | -
6-methyl-trans-oct-2-enoyl-ACP:NAD+ oxidoreductase (A-specific) | H+ + 6-methyl-trans-oct-2-enoyl-ACP + NADH → 6-methyl-octanoyl-ACP + NAD | cytosol_0 | 1.3.1.0 | unknown gene | -
6-methyl-octanoyl-ACP:malonyl-[acyl-carrier-protein] C-acyltransferase (decarboxylating) | Malonyl-acyl-carrierprotein- + 6-methyl-octanoyl-ACP → CO2 + ACP + 8-methyl-3-oxo-decanoyl-ACP | cytosol_0 | 2.3.1.0 | fig|1235835.3.peg.3239 and fig|1235835.3.peg.3242 | -
8-methyl-3-oxo-decanoyl-ACP:NADP+ oxidoreductase | NADPH + H+ + 8-methyl-3-oxo-decanoyl-ACP ⇌ NADP + 8-methyl-3-hydroxy-decanoyl-ACP | cytosol_0 | 1.1.1.0 | fig|1235835.3.peg.452 or fig|1235835.3.peg.1622 or fig|1235835.3.peg.1879 or fig|1235835.3.peg.1626 or fig|1235835.3.peg.3241 or fig|1235835.3.peg.871 | -
8-methyl-3-hydroxy-decanoyl-ACP hydro-lyase | 8-methyl-3-hydroxy-decanoyl-ACP → H2O + 8-methyl-trans-dec-2-enoyl-ACP | cytosol_0 | 4.2.1.0 | unknown gene | -
8-methyl-trans-dec-2-enoyl-ACP:NAD+ oxidoreductase (A-specific) | H+ + 8-methyl-trans-dec-2-enoyl-ACP + NADH → 8-methyl-decanoyl-ACP + NAD | cytosol_0 | 1.3.1.0 | unknown gene | -
8-methyl-decanoyl-ACP:malonyl-[acyl-carrier-protein] C-acyltransferase (decarboxylating) | Malonyl-acyl-carrierprotein- + 8-methyl-decanoyl-ACP → CO2 + ACP + 10-methyl-3-oxo-dodecanoyl-ACP | cytosol_0 | 2.3.1.0 | fig|1235835.3.peg.3239 and fig|1235835.3.peg.3242 | -
10-methyl-3-oxo-dodecanoyl-ACP:NADP+ oxidoreductase | NADPH + H+ + 10-methyl-3-oxo-dodecanoyl-ACP ⇌ NADP + 10-methyl-3-hydroxy-dodecanoyl-ACP | cytosol_0 | 1.1.1.0 | fig|1235835.3.peg.452 or fig|1235835.3.peg.1622 or fig|1235835.3.peg.1879 or fig|1235835.3.peg.1626 or fig|1235835.3.peg.3241 or fig|1235835.3.peg.871 | -
10-methyl-3-hydroxy-dodecanoyl-ACP hydro-lyase | 10-methyl-3-hydroxy-dodecanoyl-ACP → H2O + 10-methyl-trans-dodec-2-enoyl-ACP | cytosol_0 | 4.2.1.0 | unknown gene | -